Carbohydrate Metabolism in an organism or community that the file does not name
Subsystem of universal_model_io (krotlkpt/D_glgC_FBA), a genome-scale metabolic model of an organism or community that the file does not name. It holds 38 reactions.
The model file names no subsystems; reactions are grouped by the subsystem or pathway that their identifiers have in BiGG, VMH, KEGG or MetaCyc, so a group may be only a fragment of its pathway.

- (S)-2-Acetolactate + H+ → R Acetoin C4H8O2 + CO2 in the cytosol. Acetolactate decarboxylase (EC 4.1.1.5), no gene assigned. Rhea http://identifiers.org/rhea/21583.
- H2O + Nicotinamide adenine dinucleotide phosphate + Octopine → L-Arginine + H+ + Nicotinamide adenine dinucleotide phosphate - reduced + Pyruvate in the cytosol. D-octopine dehydrogenase, no gene assigned.
- H2O + Keratan sulfate I → L-Fucose + Keratan sulfate I, degradation product 1 in the cytosol. Alpha-fucosidase, cytosol, no gene assigned.
- DTDP 6 deoxy L mannose + Nicotinamide adenine dinucleotide phosphate → DTDP-4-dehydro-6-deoxy-L-mannose + H+ + Nicotinamide adenine dinucleotide phosphate - reduced in the cytosol. DTDP 4 dehydrorhamnose reductase, no gene assigned.
- H2O + Lactose-6-phosphate → D-Galactose 6-phosphate + Beta-D-Glucose in the cytosol. 6-phospho-beta-galactosidase, no gene assigned.
- ATP C10H12N5O13P3 + Beta-D-Glucose → ADP C10H12N5O10P2 + Beta D glucose 6 phosphate C6H11O9P in the cytosol. ATP D-glucose 6-phosphotransferase, no gene assigned.
- Arbutin 6-phosphate + H2O → Beta D glucose 6 phosphate C6H11O9P + Hydroquinone in the cytosol. Arbutin 6-phosphate glucohydrolase, no gene assigned.
- Acetate + ATP C10H12N5O13P3 + H+ → Acetyl adenylate + Diphosphate in the cytosol. Acetate CoA ligase AMP-forming, no gene assigned.
- Acetyl adenylate + Coenzyme A → Acetyl-CoA + AMP C10H12N5O7P in the cytosol. Acetyl adenylate CoA ligase AMP-forming, no gene assigned.
- N-Acetyl-D-mannosamine + ATP C10H12N5O13P3 → N-Acetyl-D-mannosamine 6-phosphate + ADP C10H12N5O10P2 in the cytosol. N-acetyl-D-mannosamine kinase, no gene assigned.
- ATP C10H12N5O13P3 + D-Gluconate → 6-Phospho-D-gluconate + ADP C10H12N5O10P2 in the cytosol. Gluconokinase, no gene assigned.
- ATP C10H12N5O13P3 + D-Tagatose 6-phosphate → ADP C10H12N5O10P2 + D-Tagatose 1,6-biphosphate in the cytosol. Tagatose-6-phosphate kinase, no gene assigned.
- 2-Phosphoglycolate + H2O → Glycolate C2H3O3 + H+ + Phosphate in the cytosol. Phosphoglycolate phosphatase, no gene assigned.
- H+ + Maltose C12H22O11 + Protein N(pi)-phospho-L-histidine → Maltose 6'-phosphate + A [protein]-L-histidine in the cytosol. Protein-Npai-phosphohistidine sugar Npai-phosphotransferase, no gene assigned.
- ATP C10H12N5O13P3 + D-Ribose → ADP C10H12N5O10P2 + Alpha-D-Ribose 5-phosphate in the cytosol. Ribokinase reversible, no gene assigned.
- 2 H+ + Nicotinamide adenine dinucleotide - reduced + O2 + Salicylate → Catechol + CO2 + H2O + Nicotinamide adenine dinucleotide in the cytosol. Salicylate NADH oxygen oxidoreductase 1-hydroxylating, no gene assigned.
- Catechol + O2 → 2-Hydroxymuconate semialdehyde + H+ in the cytosol. Catechol oxygen 2 3-oxidoreductasedecyclizing, no gene assigned.
- H2O + Nicotinamide adenine dinucleotide phosphate + D-Nopaline → 2-Oxoglutarate + L-Arginine + H+ + Nicotinamide adenine dinucleotide phosphate - reduced in the cytosol. D-nopaline dehydrogenase (EC 1.5.1.19), no gene assigned. Rhea http://identifiers.org/rhea/19640.
- ATP C10H12N5O13P3 + Undecaprenol → ADP C10H12N5O10P2 + H+ + Undecaprenyl phosphate in the cytosol. Undecaprenol kinase (reversible), no gene assigned. Rhea http://identifiers.org/rhea/23755.
- H2O + PA6 → L-Fucose + De-Fuc form of PA6 in the cytosol. Alpha-fucosidase, cytosol, no gene assigned.
- Alpha D-glucose → D-Glucose in the cytosol. Aldose 1-epimerase (EC 5.1.3.3), no gene assigned.
- Cellobiose + H2O → D-Glucose 6-phosphate + D-Glucose in the cytosol. Beta-glucoside kinase, no gene assigned.
- D-Glucose → Beta-D-Glucose in the cytosol. Alpha-D-Glucose 1-epimerase, no gene assigned.
- ATP C10H12N5O13P3 + D-Glucose → ADP C10H12N5O10P2 + D-Glucose 6-phosphate in the cytosol. Hexokinase (D-glucose:ATP), no gene assigned.
- GTP C10H12N5O14P3 + H2O → Formamidopyrimidine nucleoside triphosphate in the cytosol. GTP 7 8-8 9-dihydrolase, no gene assigned.
- Formamidopyrimidine nucleoside triphosphate + H2O → Formate + H+ + Triaminopyrimidine triphosphate in the cytosol. Formamidopyrimidine nucleoside triphosphate 7 8-8 9-dihydrolase, no gene assigned.
- Triaminopyrimidine triphosphate → 2 5-Diamino-6-5'-triphosphoryl-3' 4'-trihydroxy-2'-oxopentyl- amino-4-oxopyrimidine in the cytosol. GTP 7 8-8 9-dihydrolase, no gene assigned.
- 2 5-Diamino-6-5'-triphosphoryl-3' 4'-trihydroxy-2'-oxopentyl- amino-4-oxopyrimidine → 2-Amino-4-hydroxy-6-(erythro-1,2,3-trihydroxypropyl)dihydropteridine triphosphate + H2O in the cytosol. 2-Amino-4-hydroxy-6-erythro-1 2 3-trihydroxypropyl, no gene assigned.
- 2-Amino-4-hydroxy-6-(erythro-1,2,3-trihydroxypropyl)dihydropteridine triphosphate → 6-Pyruvoyl-5,6,7,8-tetrahydropterin + H+ + Inorganic triphosphate in the cytosol. 6-pyruvoyltetrahydropterin synthase, no gene assigned.
- ATP C10H12N5O13P3 + D-Fructose → ADP C10H12N5O10P2 + D-Fructose 6-phosphate in the cytosol. Hexokinase (D-fructose:ATP), no gene assigned.
- H2O + 1D-myo-Inositol 3-phosphate → H+ + Myo-Inositol + Phosphate in the cytosol. Myo-inositol 3-phosphatase, no gene assigned.
- H2O + 1D-myo-Inositol 4-phosphate → H+ + Myo-Inositol + Phosphate in the cytosol. Myo-inositol 4-phosphatase, no gene assigned.
- ATP C10H12N5O13P3 + Deamino-NAD+ + Ammonium → AMP C10H12N5O7P + Nicotinamide adenine dinucleotide + Diphosphate in the cytosol. NAD synthase (nh3), no gene assigned.
- H+ + L-xylo-hex-3-ulonolactone + Protein N(pi)-phospho-L-histidine → L-ascorbate-6-phosphate + A [protein]-L-histidine in the cytosol. Rxn07486, no gene assigned.
- Arabino-3-hexulose-6-P → D-Fructose 6-phosphate in the cytosol. Arabino-3-hexulose-6-P Isomerase, no gene assigned.
- Formaldehyde + D-Ribulose 5-phosphate → Arabino-3-hexulose-6-P in the cytosol. Ribulose-5-P Synthetase, no gene assigned.
- D-ribitol 5-phosphate + Nicotinamide adenine dinucleotide → H+ + Nicotinamide adenine dinucleotide - reduced + D-Ribulose 5-phosphate in the cytosol. D-Ribitol-5-phosphate NAD 2-oxidoreductase, no gene assigned.
- H+ + Nicotinamide adenine dinucleotide phosphate - reduced + D-Ribulose 5-phosphate → D-ribitol 5-phosphate + Nicotinamide adenine dinucleotide phosphate in the cytosol. D-Ribitol-5-phosphate NADP 2-oxidoreductase, no gene assigned.